KBase model GCF_000829315.1: Riboflavin metabolism
Organism: Wolbachia endosymbiont of Cimex lectularius
9 reactions and 6 genes.
The model file names no subsystems; reactions are grouped by the subsystem or pathway that their identifiers have in BiGG, VMH, KEGG or MetaCyc, so a group may be only a fragment of its pathway.

1. D-ribulose 5-phosphate formate-lyase (L-3,4-dihydroxybutan-2-one 4-phosphate-forming) (rxn05040_c0), EC 4.1.99.12
   D-Ribulose5-phosphate -> Formate + H+ + 3-4-dihydroxy-2-butanone4-phosphate  (cytosol)
   Genes: WCLE_RS00020 and WCLE_RS02440

2. 5-amino-6-(D-ribitylamino)uracil butanedionetransferase (rxn03080_c0), EC 2.5.1.78
   4--1-D-Ribitylamino-5-aminouracil + 3-4-dihydroxy-2-butanone4-phosphate <-> 2 H2O + Phosphate + H+ + 6-7-Dimethyl-8--1-D-ribityllumazine  (cytosol)
   Genes: WCLE_RS04200

3. 6,7-Dimethyl-8-(1-D-ribityl)lumazine:6,7-dimethyl-8-(1-D-ribityl)lumazine 2,3-butanediyltransferase (rxn00048_c0), EC 2.5.1.9
   H+ + 2 6-7-Dimethyl-8--1-D-ribityllumazine -> Riboflavin + 4--1-D-Ribitylamino-5-aminouracil  (cytosol)
   Genes: WCLE_RS05110

4. ATP:riboflavin 5'-phosphotransferase (rxn00392_c0), EC 2.7.1.26
   ATP + Riboflavin <-> ADP + FMN + H+  (cytosol)
   Genes: WCLE_RS06200

5. ATP:FMN adenylyltransferase (rxn00122_c0), EC 2.7.7.2
   ATP + FMN -> PPi + FAD  (cytosol)
   Genes: WCLE_RS06200

6. GTP 7,8-8,9-dihydrolase (diphosphate-forming) (rxn00300_c0), EC 3.5.4.25
   3 H2O + GTP -> PPi + Formate + 3 H+ + 2,5-Diamino-6-(5'-phosphoribosylamino)-4-pyrimidineone  (cytosol)
   Genes: WCLE_RS00020

7. 2,5-Diamino-6-hydroxy-4-(5-phosphoribosylamino)-pyrimidine 2-aminohydrolase (rxn02475_c0), EC 3.5.4.26
   H2O + H+ + 2,5-Diamino-6-(5'-phosphoribosylamino)-4-pyrimidineone -> NH3 + 5-Amino-6--5-phosphoribosylaminouracil  (cytosol)
   Genes: WCLE_RS03815

8. 5-amino-6-(5-phosphoribitylamino)uracil:NADP+ 1'-oxidoreductase (rxn02474_c0), EC 1.1.1.193
   NADP + 5-Amino-6--5-phosphoribitylaminouracil <-> NADPH + H+ + 5-Amino-6--5-phosphoribosylaminouracil  (cytosol)
   Genes: WCLE_RS03815

9. pyrimidine phosphatase (rxn05039_c0), EC 3.1.3.-, 3.1.3.104
   H2O + 5-Amino-6--5-phosphoribitylaminouracil -> Phosphate + 4--1-D-Ribitylamino-5-aminouracil  (cytosol)

Genes: WCLE_RS00020, WCLE_RS02440, WCLE_RS06200, WCLE_RS04200, WCLE_RS05110, WCLE_RS03815